Formation and hydrolysis of cholesterol esters in Homo sapiens
Subsystem of blankName (saracardoso/Metabolic_Models), a genome-scale metabolic model of Homo sapiens. It holds 173 reactions and 4 genes.

1. MAR03538, EC 3.1.1.13
   cholesterol-ester-laur + H2O -> cholesterol + H+ + lauric acid  (lysosome)
   Genes: LIPA or CEL

2. MAR03539, EC 3.1.1.13
   cholesterol-ester-tridec + H2O -> cholesterol + H+ + tridecylic acid  (lysosome)
   Genes: LIPA or CEL

3. MAR03540, EC 3.1.1.13
   cholesterol-ester-myrist + H2O -> cholesterol + H+ + myristic acid  (lysosome)
   Genes: LIPA or CEL

4. MAR03541, EC 3.1.1.13
   cholesterol-ester-9-tetrade + H2O -> (9E)-tetradecenoic acid + cholesterol + H+  (lysosome)
   Genes: LIPA or CEL

5. MAR03542, EC 3.1.1.13
   cholesterol-ester-7-tetrade + H2O -> (7Z)-tetradecenoic acid + cholesterol + H+  (lysosome)
   Genes: LIPA or CEL

6. MAR03543, EC 3.1.1.13
   cholesterol-ester-5-tetra + H2O -> cholesterol + H+ + physeteric acid  (lysosome)
   Genes: LIPA or CEL

7. MAR03544, EC 3.1.1.13
   cholesterol-ester-penta + H2O -> cholesterol + H+ + pentadecylic acid  (lysosome)
   Genes: LIPA or CEL

8. MAR03545, EC 3.1.1.13
   cholesterol-ester-palm + H2O -> cholesterol + H+ + palmitate  (lysosome)
   Genes: LIPA or CEL
   Evidence: PMID 11230747, 8112342

9. MAR03546, EC 3.1.1.13
   cholesterol-ester-7-hexa + H2O -> 7-palmitoleic acid + cholesterol + H+  (lysosome)
   Genes: LIPA or CEL

10. MAR03547, EC 3.1.1.13
   cholesterol-ester-palmn + H2O -> cholesterol + H+ + palmitolate  (lysosome)
   Genes: LIPA or CEL

11. MAR03548, EC 3.1.1.13
   cholesterol-ester-hepta + H2O -> cholesterol + H+ + margaric acid  (lysosome)
   Genes: LIPA or CEL

12. MAR03549, EC 3.1.1.13
   cholesterol-ester-10-hepta + H2O -> (10Z)-heptadecenoic acid + cholesterol + H+  (lysosome)
   Genes: LIPA or CEL

13. MAR03550, EC 3.1.1.13
   cholesterol-ester-9-heptade + H2O -> 9-heptadecylenic acid + cholesterol + H+  (lysosome)
   Genes: LIPA or CEL

14. MAR03551, EC 3.1.1.13
   cholesterol-ester-stea + H2O -> cholesterol + H+ + stearate  (lysosome)
   Genes: LIPA or CEL
   Evidence: PMID 11230747, 8112342

15. MAR03552, EC 3.1.1.13
   cholesterol-ester-ol + H2O -> cholesterol + H+ + oleate  (lysosome)
   Genes: LIPA or CEL
   Evidence: PMID 11230747, 8112342

16. MAR03553, EC 3.1.1.13
   cholesterol-ester-13-octade + H2O -> (13Z)-octadecenoic acid + cholesterol + H+  (lysosome)
   Genes: LIPA or CEL

17. MAR03554, EC 3.1.1.13
   cholesterol-ester-cis-vac + H2O -> cholesterol + cis-vaccenic acid + H+  (lysosome)
   Genes: LIPA or CEL

18. MAR03555, EC 3.1.1.13
   cholesterol-ester-9-octa + H2O -> cholesterol + elaidate + H+  (lysosome)
   Genes: LIPA or CEL

19. MAR03556, EC 3.1.1.13
   cholesterol-ester-7-octade + H2O -> (7Z)-octadecenoic acid + cholesterol + H+  (lysosome)
   Genes: LIPA or CEL

20. MAR03557, EC 3.1.1.13
   cholesterol-ester-6,9-octa + H2O -> (6Z,9Z)-octadecadienoic acid + cholesterol + H+  (lysosome)
   Genes: LIPA or CEL

21. MAR03558, EC 3.1.1.13
   cholesterol-ester-nanode + H2O -> cholesterol + H+ + nonadecylic acid  (lysosome)
   Genes: LIPA or CEL

22. MAR03559, EC 3.1.1.13
   cholesterol-ester-eico + H2O -> cholesterol + eicosanoate + H+  (lysosome)
   Genes: LIPA or CEL

23. MAR03560, EC 3.1.1.13
   cholesterol-ester-13-eicose + H2O -> (13Z)-eicosenoic acid + cholesterol + H+  (lysosome)
   Genes: LIPA or CEL

24. MAR03561, EC 3.1.1.13
   cholesterol-ester-11-eico + H2O -> cholesterol + cis-gondoic acid + H+  (lysosome)
   Genes: LIPA or CEL

25. MAR03562, EC 3.1.1.13
   cholesterol-ester-9-eicose + H2O -> 9-eicosenoic acid + cholesterol + H+  (lysosome)
   Genes: LIPA or CEL

26. MAR03563, EC 3.1.1.13
   cholesterol-ester-8,11-eico + H2O -> 8,11-eicosadienoic acid + cholesterol + H+  (lysosome)
   Genes: LIPA or CEL

27. MAR03564, EC 3.1.1.13
   cholesterol-ester-5,8,11-eico + H2O -> cholesterol + H+ + mead acid  (lysosome)
   Genes: LIPA or CEL

28. MAR03565, EC 3.1.1.13
   cholesterol-ester-heneico + H2O -> cholesterol + H+ + henicosanoic acid  (lysosome)
   Genes: LIPA or CEL

29. MAR03566, EC 3.1.1.13
   cholesterol-ester-docosa + H2O -> behenic acid + cholesterol + H+  (lysosome)
   Genes: LIPA or CEL

30. MAR03567, EC 3.1.1.13
   cholesterol-ester-13-docose + H2O -> cholesterol + cis-erucic acid + H+  (lysosome)
   Genes: LIPA or CEL

31. MAR03568, EC 3.1.1.13
   cholesterol-ester-11-docose + H2O -> cholesterol + cis-cetoleic acid + H+  (lysosome)
   Genes: LIPA or CEL

32. MAR03569, EC 3.1.1.13
   cholesterol-ester-trico + H2O -> cholesterol + H+ + tricosanoic acid  (lysosome)
   Genes: LIPA or CEL

33. MAR03570, EC 3.1.1.13
   cholesterol-ester-tetraco + H2O -> cholesterol + H+ + lignocerate  (lysosome)
   Genes: LIPA or CEL

34. MAR03571, EC 3.1.1.13
   cholesterol-ester-15-tetra + H2O -> cholesterol + H+ + nervonic acid  (lysosome)
   Genes: LIPA or CEL

35. MAR03572, EC 3.1.1.13
   cholesterol-ester-hexacosa + H2O -> cerotic acid + cholesterol + H+  (lysosome)
   Genes: LIPA or CEL

36. MAR03573, EC 3.1.1.13
   cholesterol-ester-hexecose + H2O -> cholesterol + H+ + ximenic acid  (lysosome)
   Genes: LIPA or CEL

37. MAR03574, EC 3.1.1.13
   cholesterol-ester-linolen + H2O -> cholesterol + H+ + linolenate  (lysosome)
   Genes: LIPA or CEL

38. MAR03575, EC 3.1.1.13
   cholesterol-ester-6,9,12,15-octa + H2O -> cholesterol + H+ + stearidonic acid  (lysosome)
   Genes: LIPA or CEL

39. MAR03576, EC 3.1.1.13
   cholesterol-ester-8,11,14,17-eico + H2O -> cholesterol + H+ + omega-3-arachidonic acid  (lysosome)
   Genes: LIPA or CEL

40. MAR03577, EC 3.1.1.13
   cholesterol-ester-5,8,11,14,17-eico + H2O -> cholesterol + EPA + H+  (lysosome)
   Genes: LIPA or CEL

41. MAR03578, EC 3.1.1.13
   cholesterol-ester-7,10,13,16,19-docosa + H2O -> cholesterol + DPA + H+  (lysosome)
   Genes: LIPA or CEL

42. MAR03579, EC 3.1.1.13
   cholesterol-ester-9,12,15,18,21-tetra + H2O -> (9Z,12Z,15Z,18Z,21Z)-TPA + cholesterol + H+  (lysosome)
   Genes: LIPA or CEL

43. MAR03580, EC 3.1.1.13
   cholesterol-ester-6,9,12,15,18,21-tetra + H2O -> (6Z,9Z,12Z,15Z,18Z,21Z)-THA + cholesterol + H+  (lysosome)
   Genes: LIPA or CEL

44. MAR03581, EC 3.1.1.13
   cholesterol-ester-4,7,10,13,16,19-doco + H2O -> cholesterol + DHA + H+  (lysosome)
   Genes: LIPA or CEL

45. MAR03582, EC 3.1.1.13
   cholesterol-ester-11,14,17-eico + H2O -> (11Z,14Z,17Z)-eicosatrienoic acid + cholesterol + H+  (lysosome)
   Genes: LIPA or CEL

46. MAR03583, EC 3.1.1.13
   cholesterol-ester-13,16,19-doco + H2O -> 13,16,19-docosatrienoic acid + cholesterol + H+  (lysosome)
   Genes: LIPA or CEL

47. MAR03584, EC 3.1.1.13
   cholesterol-ester-10,13,16,19-docosa + H2O -> 10,13,16,19-docosatetraenoic acid + cholesterol + H+  (lysosome)
   Genes: LIPA or CEL

48. MAR03585, EC 3.1.1.13
   cholesterol-ester-12,15,18,21-tetracosa + H2O -> 12,15,18,21-tetracosatetraenoic acid + cholesterol + H+  (lysosome)
   Genes: LIPA or CEL

49. MAR03586, EC 3.1.1.13
   cholesterol-ester-lin + H2O -> cholesterol + H+ + linoleate  (lysosome)
   Genes: LIPA or CEL
   Evidence: PMID 11230747, 8112342

50. MAR03587, EC 3.1.1.13
   cholesterol-ester-gamma-lin + H2O -> cholesterol + gamma-linolenate + H+  (lysosome)
   Genes: LIPA or CEL

51. MAR03588, EC 3.1.1.13
   cholesterol-ester-dihomo-gamma + H2O -> cholesterol + dihomo-gamma-linolenate + H+  (lysosome)
   Genes: LIPA or CEL

52. MAR03589, EC 3.1.1.13
   cholesterol-ester-arach + H2O -> arachidonate + cholesterol + H+  (lysosome)
   Genes: LIPA or CEL
   Evidence: PMID 11230747, 8112342

53. MAR03590, EC 3.1.1.13
   cholesterol-ester-7,10,13,16-docosa + H2O -> adrenic acid + cholesterol + H+  (lysosome)
   Genes: LIPA or CEL

54. MAR03591, EC 3.1.1.13
   cholesterol-ester-9,12,15,18-tetraco + H2O -> (9Z,12Z,15Z,18Z)-TTA + cholesterol + H+  (lysosome)
   Genes: LIPA or CEL

55. MAR03592, EC 3.1.1.13
   cholesterol-ester-6,9,12,15,18-tetraco + H2O -> (6Z,9Z,12Z,15Z,18Z)-TPA + cholesterol + H+  (lysosome)
   Genes: LIPA or CEL

56. MAR03593, EC 3.1.1.13
   cholesterol-ester-4,7,10,13,16-docosa + H2O -> (4Z,7Z,10Z,13Z,16Z)-DPA + cholesterol + H+  (lysosome)
   Genes: LIPA or CEL

57. MAR03594, EC 3.1.1.13
   cholesterol-ester-11,14-eicosa + H2O -> (11Z,14Z)-eicosadienoic acid + cholesterol + H+  (lysosome)
   Genes: LIPA or CEL

58. MAR03595, EC 3.1.1.13
   cholesterol-ester-13,16-docosa + H2O -> (13Z,16Z)-docosadienoic acid + cholesterol + H+  (lysosome)
   Genes: LIPA or CEL

59. MAR03596, EC 3.1.1.13
   cholesterol-ester-10,13,16-docosa + H2O -> 10,13,16-docosatriynoic acid + cholesterol + H+  (lysosome)
   Genes: LIPA or CEL

60. MAR03625, EC 2.3.1.26
   cholesterol + lauroyl-CoA -> cholesterol-ester-laur + CoA  (endoplasmic reticulum)
   Genes: SOAT1 or SOAT2

61. MAR03684, EC 3.1.1.13
   cholesterol-ester-laur + H2O -> cholesterol + H+ + lauric acid  (endoplasmic reticulum)
   Genes: LIPA or CEL

62. MAR03626, EC 2.3.1.26
   cholesterol + tridecanoyl-CoA -> cholesterol-ester-tridec + CoA  (endoplasmic reticulum)
   Genes: SOAT1 or SOAT2

63. MAR03685, EC 3.1.1.13
   cholesterol-ester-tridec + H2O -> cholesterol + H+ + tridecylic acid  (endoplasmic reticulum)
   Genes: LIPA or CEL

64. MAR03627, EC 2.3.1.26
   cholesterol + myristoyl-CoA -> cholesterol-ester-myrist + CoA  (endoplasmic reticulum)
   Genes: SOAT1 or SOAT2

65. MAR03686, EC 3.1.1.13
   cholesterol-ester-myrist + H2O -> cholesterol + H+ + myristic acid  (endoplasmic reticulum)
   Genes: LIPA or CEL

66. MAR03628, EC 2.3.1.26
   (9E)-tetradecenoyl-CoA + cholesterol -> cholesterol-ester-9-tetrade + CoA  (endoplasmic reticulum)
   Genes: SOAT1 or SOAT2

67. MAR03687, EC 3.1.1.13
   cholesterol-ester-9-tetrade + H2O -> (9E)-tetradecenoic acid + cholesterol + H+  (endoplasmic reticulum)
   Genes: LIPA or CEL

68. MAR03629, EC 2.3.1.26
   (7Z)-tetradecenoyl-CoA + cholesterol -> cholesterol-ester-7-tetrade + CoA  (endoplasmic reticulum)
   Genes: SOAT1 or SOAT2

69. MAR03688, EC 3.1.1.13
   cholesterol-ester-7-tetrade + H2O -> (7Z)-tetradecenoic acid + cholesterol + H+  (endoplasmic reticulum)
   Genes: LIPA or CEL

70. MAR03630, EC 2.3.1.26
   5-tetradecenoyl-CoA + cholesterol -> cholesterol-ester-5-tetra + CoA  (endoplasmic reticulum)
   Genes: SOAT1 or SOAT2

71. MAR03689, EC 3.1.1.13
   cholesterol-ester-5-tetra + H2O -> cholesterol + H+ + physeteric acid  (endoplasmic reticulum)
   Genes: LIPA or CEL

72. MAR03631, EC 2.3.1.26
   cholesterol + pentadecanoyl-CoA -> cholesterol-ester-penta + CoA  (endoplasmic reticulum)
   Genes: SOAT1 or SOAT2

73. MAR03690, EC 3.1.1.13
   cholesterol-ester-penta + H2O -> cholesterol + H+ + pentadecylic acid  (endoplasmic reticulum)
   Genes: LIPA or CEL

74. MAR03632, EC 2.3.1.26
   cholesterol + palmitoyl-CoA -> cholesterol-ester-palm + CoA  (endoplasmic reticulum)
   Genes: SOAT1 or SOAT2
   Evidence: PMID 2760547, 7822296, 9242919

75. MAR03691, EC 3.1.1.13
   cholesterol-ester-palm + H2O -> cholesterol + H+ + palmitate  (endoplasmic reticulum)
   Genes: LIPA or CEL
   Evidence: PMID 11230747, 8112342

76. MAR03633, EC 2.3.1.26
   7-hexadecenoyl-CoA + cholesterol -> cholesterol-ester-7-hexa + CoA  (endoplasmic reticulum)
   Genes: SOAT1 or SOAT2

77. MAR03692, EC 3.1.1.13
   cholesterol-ester-7-hexa + H2O -> 7-palmitoleic acid + cholesterol + H+  (endoplasmic reticulum)
   Genes: LIPA or CEL

78. MAR03634, EC 2.3.1.26
   cholesterol + palmitoleoyl-CoA -> cholesterol-ester-palmn + CoA  (endoplasmic reticulum)
   Genes: SOAT1 or SOAT2
   Evidence: PMID 2760547, 7822296, 9242919

79. MAR03693, EC 3.1.1.13
   cholesterol-ester-palmn + H2O -> cholesterol + H+ + palmitolate  (endoplasmic reticulum)
   Genes: LIPA or CEL
   Evidence: PMID 11230747, 8112342

80. MAR03635, EC 2.3.1.26
   cholesterol + heptadecanoyl-CoA -> cholesterol-ester-hepta + CoA  (endoplasmic reticulum)
   Genes: SOAT1 or SOAT2

81. MAR03694, EC 3.1.1.13
   cholesterol-ester-hepta + H2O -> cholesterol + H+ + margaric acid  (endoplasmic reticulum)
   Genes: LIPA or CEL

82. MAR03636, EC 2.3.1.26
   (10Z)-heptadecenoyl-CoA + cholesterol -> cholesterol-ester-10-hepta + CoA  (endoplasmic reticulum)
   Genes: SOAT1 or SOAT2

83. MAR03695, EC 3.1.1.13
   cholesterol-ester-10-hepta + H2O -> (10Z)-heptadecenoic acid + cholesterol + H+  (endoplasmic reticulum)
   Genes: LIPA or CEL

84. MAR03637, EC 2.3.1.26
   9-heptadecenoyl-CoA + cholesterol -> cholesterol-ester-9-heptade + CoA  (endoplasmic reticulum)
   Genes: SOAT1 or SOAT2

85. MAR03696, EC 3.1.1.13
   cholesterol-ester-9-heptade + H2O -> 9-heptadecylenic acid + cholesterol + H+  (endoplasmic reticulum)
   Genes: LIPA or CEL

86. MAR03638, EC 2.3.1.26
   cholesterol + stearoyl-CoA -> cholesterol-ester-stea + CoA  (endoplasmic reticulum)
   Genes: SOAT1 or SOAT2
   Evidence: PMID 2760547, 7822296, 9242919

87. MAR03697, EC 3.1.1.13
   cholesterol-ester-stea + H2O -> cholesterol + H+ + stearate  (endoplasmic reticulum)
   Genes: LIPA or CEL
   Evidence: PMID 11230747, 8112342

88. MAR03639, EC 2.3.1.26
   (13Z)-octadecenoyl-CoA + cholesterol -> cholesterol-ester-13-octade + CoA  (endoplasmic reticulum)
   Genes: SOAT1 or SOAT2

89. MAR03698, EC 3.1.1.13
   cholesterol-ester-13-octade + H2O -> (13Z)-octadecenoic acid + cholesterol + H+  (endoplasmic reticulum)
   Genes: LIPA or CEL

90. MAR03640, EC 2.3.1.26
   cholesterol + cis-vaccenoyl-CoA -> cholesterol-ester-cis-vac + CoA  (endoplasmic reticulum)
   Genes: SOAT1 or SOAT2

91. MAR03699, EC 3.1.1.13
   cholesterol-ester-cis-vac + H2O -> cholesterol + cis-vaccenic acid + H+  (endoplasmic reticulum)
   Genes: LIPA or CEL

92. MAR03641, EC 2.3.1.26
   cholesterol + oleoyl-CoA -> cholesterol-ester-ol + CoA  (endoplasmic reticulum)
   Genes: SOAT1 or SOAT2
   Evidence: PMID 2760547, 7822296, 9242919

93. MAR03700, EC 3.1.1.13
   cholesterol-ester-ol + H2O -> cholesterol + H+ + oleate  (endoplasmic reticulum)
   Genes: LIPA or CEL
   Evidence: PMID 11230747, 8112342

94. MAR03642, EC 2.3.1.26
   (9E)-octadecenoyl-CoA + cholesterol -> cholesterol-ester-9-octa + CoA  (endoplasmic reticulum)
   Genes: SOAT1 or SOAT2

95. MAR03701, EC 3.1.1.13
   cholesterol-ester-9-octa + H2O -> cholesterol + elaidate + H+  (endoplasmic reticulum)
   Genes: LIPA or CEL

96. MAR03643, EC 2.3.1.26
   (7Z)-octadecenoyl-CoA + cholesterol -> cholesterol-ester-7-octade + CoA  (endoplasmic reticulum)
   Genes: SOAT1 or SOAT2

97. MAR03644, EC 2.3.1.26
   (6Z,9Z)-octadecadienoyl-CoA + cholesterol -> cholesterol-ester-6,9-octa + CoA  (endoplasmic reticulum)
   Genes: SOAT1 or SOAT2

98. MAR03703, EC 3.1.1.13
   cholesterol-ester-6,9-octa + H2O -> (6Z,9Z)-octadecadienoic acid + cholesterol + H+  (endoplasmic reticulum)
   Genes: LIPA or CEL

99. MAR03645, EC 2.3.1.26
   cholesterol + nonadecanoyl-CoA -> cholesterol-ester-nanode + CoA  (endoplasmic reticulum)
   Genes: SOAT1 or SOAT2

100. MAR03704, EC 3.1.1.13
   cholesterol-ester-nanode + H2O -> cholesterol + H+ + nonadecylic acid  (endoplasmic reticulum)
   Genes: LIPA or CEL

101. MAR03646, EC 2.3.1.26
   cholesterol + eicosanoyl-CoA -> cholesterol-ester-eico + CoA  (endoplasmic reticulum)
   Genes: SOAT1 or SOAT2

102. MAR03705, EC 3.1.1.13
   cholesterol-ester-eico + H2O -> cholesterol + eicosanoate + H+  (endoplasmic reticulum)
   Genes: LIPA or CEL

103. MAR03647, EC 2.3.1.26
   (13Z)-eicosenoyl-CoA + cholesterol -> cholesterol-ester-13-eicose + CoA  (endoplasmic reticulum)
   Genes: SOAT1 or SOAT2

104. MAR03706, EC 3.1.1.13
   cholesterol-ester-13-eicose + H2O -> (13Z)-eicosenoic acid + cholesterol + H+  (endoplasmic reticulum)
   Genes: LIPA or CEL

105. MAR03648, EC 2.3.1.26
   (11Z)-eicosenoyl-CoA + cholesterol -> cholesterol-ester-11-eico + CoA  (endoplasmic reticulum)
   Genes: SOAT1 or SOAT2

106. MAR03707, EC 3.1.1.13
   cholesterol-ester-11-eico + H2O -> cholesterol + cis-gondoic acid + H+  (endoplasmic reticulum)
   Genes: LIPA or CEL

107. MAR03649, EC 2.3.1.26
   9-eicosenoyl-CoA + cholesterol -> cholesterol-ester-9-eicose + CoA  (endoplasmic reticulum)
   Genes: SOAT1 or SOAT2

108. MAR03708, EC 3.1.1.13
   cholesterol-ester-9-eicose + H2O -> 9-eicosenoic acid + cholesterol + H+  (endoplasmic reticulum)
   Genes: LIPA or CEL

109. MAR03650, EC 2.3.1.26
   (8Z,11Z)-eicosadienoyl-CoA + cholesterol -> cholesterol-ester-8,11-eico + CoA  (endoplasmic reticulum)
   Genes: SOAT1 or SOAT2

110. MAR03709, EC 3.1.1.13
   cholesterol-ester-8,11-eico + H2O -> 8,11-eicosadienoic acid + cholesterol + H+  (endoplasmic reticulum)
   Genes: LIPA or CEL

111. MAR03651, EC 2.3.1.26
   (5Z,8Z,11Z)-eicosatrienoyl-CoA + cholesterol -> cholesterol-ester-5,8,11-eico + CoA  (endoplasmic reticulum)
   Genes: SOAT1 or SOAT2

112. MAR03710, EC 3.1.1.13
   cholesterol-ester-5,8,11-eico + H2O -> cholesterol + H+ + mead acid  (endoplasmic reticulum)
   Genes: LIPA or CEL

113. MAR03652, EC 2.3.1.26
   cholesterol + heneicosanoyl-CoA -> cholesterol-ester-heneico + CoA  (endoplasmic reticulum)
   Genes: SOAT1 or SOAT2

114. MAR03711, EC 3.1.1.13
   cholesterol-ester-heneico + H2O -> cholesterol + H+ + henicosanoic acid  (endoplasmic reticulum)
   Genes: LIPA or CEL

115. MAR03653, EC 2.3.1.26
   cholesterol + docosanoyl-CoA -> cholesterol-ester-docosa + CoA  (endoplasmic reticulum)
   Genes: SOAT1 or SOAT2

116. MAR03712, EC 3.1.1.13
   cholesterol-ester-docosa + H2O -> behenic acid + cholesterol + H+  (endoplasmic reticulum)
   Genes: LIPA or CEL

117. MAR03654, EC 2.3.1.26
   (13Z)-docosenoyl-CoA + cholesterol -> cholesterol-ester-13-docose + CoA  (endoplasmic reticulum)
   Genes: SOAT1 or SOAT2

118. MAR03713, EC 3.1.1.13
   cholesterol-ester-13-docose + H2O -> cholesterol + cis-erucic acid + H+  (endoplasmic reticulum)
   Genes: LIPA or CEL

119. MAR03655, EC 2.3.1.26
   (11Z)-docosenoyl-CoA + cholesterol -> cholesterol-ester-11-docose + CoA  (endoplasmic reticulum)
   Genes: SOAT1 or SOAT2

120. MAR03714, EC 3.1.1.13
   cholesterol-ester-11-docose + H2O -> cholesterol + cis-cetoleic acid + H+  (endoplasmic reticulum)
   Genes: LIPA or CEL

121. MAR03656, EC 2.3.1.26
   cholesterol + tricosanoyl-CoA -> cholesterol-ester-trico + CoA  (endoplasmic reticulum)
   Genes: SOAT1 or SOAT2

122. MAR03715, EC 3.1.1.13
   cholesterol-ester-trico + H2O -> cholesterol + H+ + tricosanoic acid  (endoplasmic reticulum)
   Genes: LIPA or CEL

123. MAR03657, EC 2.3.1.26
   cholesterol + tetracosanoyl-CoA -> cholesterol-ester-tetraco + CoA  (endoplasmic reticulum)
   Genes: SOAT1 or SOAT2

124. MAR03716, EC 3.1.1.13
   cholesterol-ester-tetraco + H2O -> cholesterol + H+ + lignocerate  (endoplasmic reticulum)
   Genes: LIPA or CEL

125. MAR03658, EC 2.3.1.26
   (15Z)-tetracosenoyl-CoA + cholesterol -> cholesterol-ester-15-tetra + CoA  (endoplasmic reticulum)
   Genes: SOAT1 or SOAT2

126. MAR03717, EC 3.1.1.13
   cholesterol-ester-15-tetra + H2O -> cholesterol + H+ + nervonic acid  (endoplasmic reticulum)
   Genes: LIPA or CEL

127. MAR03659, EC 2.3.1.26
   cholesterol + hexacosanoyl-CoA -> cholesterol-ester-hexacosa + CoA  (endoplasmic reticulum)
   Genes: SOAT1 or SOAT2

128. MAR03718, EC 3.1.1.13
   cholesterol-ester-hexacosa + H2O -> cerotic acid + cholesterol + H+  (endoplasmic reticulum)
   Genes: LIPA or CEL

129. MAR03660, EC 2.3.1.26
   cholesterol + hexacosenoyl-CoA -> cholesterol-ester-hexecose + CoA  (endoplasmic reticulum)
   Genes: SOAT1 or SOAT2

130. MAR03719, EC 3.1.1.13
   cholesterol-ester-hexecose + H2O -> cholesterol + H+ + ximenic acid  (endoplasmic reticulum)
   Genes: LIPA or CEL

131. MAR03661, EC 2.3.1.26
   cholesterol + linolenoyl-CoA -> cholesterol-ester-linolen + CoA  (endoplasmic reticulum)
   Genes: SOAT1 or SOAT2
   Evidence: PMID 2760547, 7822296, 9242919

132. MAR03720, EC 3.1.1.13
   cholesterol-ester-linolen + H2O -> cholesterol + H+ + linolenate  (endoplasmic reticulum)
   Genes: LIPA or CEL
   Evidence: PMID 11230747, 8112342

133. MAR03662, EC 2.3.1.26
   (6Z,9Z,12Z,15Z)-octadecatetraenoyl-CoA + cholesterol -> cholesterol-ester-6,9,12,15-octa + CoA  (endoplasmic reticulum)
   Genes: SOAT1 or SOAT2

134. MAR03721, EC 3.1.1.13
   cholesterol-ester-6,9,12,15-octa + H2O -> cholesterol + H+ + stearidonic acid  (endoplasmic reticulum)
   Genes: LIPA or CEL

135. MAR03663, EC 2.3.1.26
   (8Z,11Z,14Z,17Z)-eicosatetraenoyl-CoA + cholesterol -> cholesterol-ester-8,11,14,17-eico + CoA  (endoplasmic reticulum)
   Genes: SOAT1 or SOAT2

136. MAR03722, EC 3.1.1.13
   cholesterol-ester-8,11,14,17-eico + H2O -> cholesterol + H+ + omega-3-arachidonic acid  (endoplasmic reticulum)
   Genes: LIPA or CEL

137. MAR03664, EC 2.3.1.26
   (5Z,8Z,11Z,14Z,17Z)-eicosapentaenoyl-CoA + cholesterol -> cholesterol-ester-5,8,11,14,17-eico + CoA  (endoplasmic reticulum)
   Genes: SOAT1 or SOAT2

138. MAR03723, EC 3.1.1.13
   cholesterol-ester-5,8,11,14,17-eico + H2O -> cholesterol + EPA + H+  (endoplasmic reticulum)
   Genes: LIPA or CEL

139. MAR03665, EC 2.3.1.26
   (7Z,10Z,13Z,16Z,19Z)-docosapentaenoyl-CoA + cholesterol -> cholesterol-ester-7,10,13,16,19-docosa + CoA  (endoplasmic reticulum)
   Genes: SOAT1 or SOAT2

140. MAR03724, EC 3.1.1.13
   cholesterol-ester-7,10,13,16,19-docosa + H2O -> cholesterol + DPA + H+  (endoplasmic reticulum)
   Genes: LIPA or CEL

141. MAR03666, EC 2.3.1.26
   (9Z,12Z,15Z,18Z,21Z)-tetracosapentaenoyl-CoA + cholesterol -> cholesterol-ester-9,12,15,18,21-tetra + CoA  (endoplasmic reticulum)
   Genes: SOAT1 or SOAT2

142. MAR03725, EC 3.1.1.13
   cholesterol-ester-9,12,15,18,21-tetra + H2O -> (9Z,12Z,15Z,18Z,21Z)-TPA + cholesterol + H+  (endoplasmic reticulum)
   Genes: LIPA or CEL

143. MAR03667, EC 2.3.1.26
   (6Z,9Z,12Z,15Z,18Z,21Z)-tetracosahexaenoyl-CoA + cholesterol -> cholesterol-ester-6,9,12,15,18,21-tetra + CoA  (endoplasmic reticulum)
   Genes: SOAT1 or SOAT2

144. MAR03726, EC 3.1.1.13
   cholesterol-ester-6,9,12,15,18,21-tetra + H2O -> (6Z,9Z,12Z,15Z,18Z,21Z)-THA + cholesterol + H+  (endoplasmic reticulum)
   Genes: LIPA or CEL

145. MAR03668, EC 2.3.1.26
   (4Z,7Z,10Z,13Z,16Z,19Z)-docosahexaenoyl-CoA + cholesterol -> cholesterol-ester-4,7,10,13,16,19-doco + CoA  (endoplasmic reticulum)
   Genes: SOAT1 or SOAT2

146. MAR03727, EC 3.1.1.13
   cholesterol-ester-4,7,10,13,16,19-doco + H2O -> cholesterol + DHA + H+  (endoplasmic reticulum)
   Genes: LIPA or CEL

147. MAR03669, EC 2.3.1.26
   (11Z,14Z,17Z)-eicosatrienoyl-CoA + cholesterol -> cholesterol-ester-11,14,17-eico + CoA  (endoplasmic reticulum)
   Genes: SOAT1 or SOAT2

148. MAR03728, EC 3.1.1.13
   cholesterol-ester-11,14,17-eico + H2O -> (11Z,14Z,17Z)-eicosatrienoic acid + cholesterol + H+  (endoplasmic reticulum)
   Genes: LIPA or CEL

149. MAR03670, EC 2.3.1.26
   13,16,19-docosatrienoyl-CoA + cholesterol -> cholesterol-ester-13,16,19-doco + CoA  (endoplasmic reticulum)
   Genes: SOAT1 or SOAT2

150. MAR03729, EC 3.1.1.13
   cholesterol-ester-13,16,19-doco + H2O -> 13,16,19-docosatrienoic acid + cholesterol + H+  (endoplasmic reticulum)
   Genes: LIPA or CEL

151. MAR03671, EC 2.3.1.26
   10,13,16,19-docosatetraenoyl-CoA + cholesterol -> cholesterol-ester-10,13,16,19-docosa + CoA  (endoplasmic reticulum)
   Genes: SOAT1 or SOAT2

152. MAR03672, EC 2.3.1.26
   12,15,18,21-tetracosatetraenoyl-CoA + cholesterol -> cholesterol-ester-12,15,18,21-tetracosa + CoA  (endoplasmic reticulum)
   Genes: SOAT1 or SOAT2

153. MAR03673, EC 2.3.1.26
   cholesterol + linoleoyl-CoA -> cholesterol-ester-lin + CoA  (endoplasmic reticulum)
   Genes: SOAT1 or SOAT2
   Evidence: PMID 2760547, 7822296, 9242919

154. MAR03732, EC 3.1.1.13
   cholesterol-ester-lin + H2O -> cholesterol + H+ + linoleate  (endoplasmic reticulum)
   Genes: LIPA or CEL
   Evidence: PMID 11230747, 8112342

155. MAR03674, EC 2.3.1.26
   cholesterol + gamma-linolenoyl-CoA -> cholesterol-ester-gamma-lin + CoA  (endoplasmic reticulum)
   Genes: SOAT1 or SOAT2
   Evidence: PMID 2760547, 7822296, 9242919

156. MAR03733, EC 3.1.1.13
   cholesterol-ester-gamma-lin + H2O -> cholesterol + gamma-linolenate + H+  (endoplasmic reticulum)
   Genes: LIPA or CEL
   Evidence: PMID 11230747, 8112342

157. MAR03675, EC 2.3.1.26
   cholesterol + dihomo-gamma-linolenoyl-CoA -> cholesterol-ester-dihomo-gamma + CoA  (endoplasmic reticulum)
   Genes: SOAT1 or SOAT2

158. MAR03734, EC 3.1.1.13
   cholesterol-ester-dihomo-gamma + H2O -> cholesterol + dihomo-gamma-linolenate + H+  (endoplasmic reticulum)
   Genes: LIPA or CEL

159. MAR03676, EC 2.3.1.26
   arachidonyl-CoA + cholesterol -> cholesterol-ester-arach + CoA  (endoplasmic reticulum)
   Genes: SOAT1 or SOAT2
   Evidence: PMID 2760547, 7822296, 9242919

160. MAR03735, EC 3.1.1.13
   cholesterol-ester-arach + H2O -> arachidonate + cholesterol + H+  (endoplasmic reticulum)
   Genes: LIPA or CEL
   Evidence: PMID 11230747, 8112342

161. MAR03677, EC 2.3.1.26
   (7Z,10Z,13Z,16Z)-docosatetraenoyl-CoA + cholesterol -> cholesterol-ester-7,10,13,16-docosa + CoA  (endoplasmic reticulum)
   Genes: SOAT1 or SOAT2

162. MAR03736, EC 3.1.1.13
   cholesterol-ester-7,10,13,16-docosa + H2O -> adrenic acid + cholesterol + H+  (endoplasmic reticulum)
   Genes: LIPA or CEL

163. MAR03678, EC 2.3.1.26
   (9Z,12Z,15Z,18Z)-tetracosatetraenoyl-CoA + cholesterol -> cholesterol-ester-9,12,15,18-tetraco + CoA  (endoplasmic reticulum)
   Genes: SOAT1 or SOAT2

164. MAR03737, EC 3.1.1.13
   cholesterol-ester-9,12,15,18-tetraco + H2O -> (9Z,12Z,15Z,18Z)-TTA + cholesterol + H+  (endoplasmic reticulum)
   Genes: LIPA or CEL

165. MAR03679, EC 2.3.1.26
   (6Z,9Z,12Z,15Z,18Z)-tetracosapentaenoyl-CoA + cholesterol -> cholesterol-ester-6,9,12,15,18-tetraco + CoA  (endoplasmic reticulum)
   Genes: SOAT1 or SOAT2

166. MAR03738, EC 3.1.1.13
   cholesterol-ester-6,9,12,15,18-tetraco + H2O -> (6Z,9Z,12Z,15Z,18Z)-TPA + cholesterol + H+  (endoplasmic reticulum)
   Genes: LIPA or CEL

167. MAR03680, EC 2.3.1.26
   (4Z,7Z,10Z,13Z,16Z)-docosapentaenoyl-CoA + cholesterol -> cholesterol-ester-4,7,10,13,16-docosa + CoA  (endoplasmic reticulum)
   Genes: SOAT1 or SOAT2

168. MAR03739, EC 3.1.1.13
   cholesterol-ester-4,7,10,13,16-docosa + H2O -> (4Z,7Z,10Z,13Z,16Z)-DPA + cholesterol + H+  (endoplasmic reticulum)
   Genes: LIPA or CEL

169. MAR03681, EC 2.3.1.26
   (11Z,14Z)-eicosadienoyl-CoA + cholesterol -> cholesterol-ester-11,14-eicosa + CoA  (endoplasmic reticulum)
   Genes: SOAT1 or SOAT2

170. MAR03740, EC 3.1.1.13
   cholesterol-ester-11,14-eicosa + H2O -> (11Z,14Z)-eicosadienoic acid + cholesterol + H+  (endoplasmic reticulum)
   Genes: LIPA or CEL

171. MAR03682, EC 2.3.1.26
   (13Z,16Z)-docosadienoyl-CoA + cholesterol -> cholesterol-ester-13,16-docosa + CoA  (endoplasmic reticulum)
   Genes: SOAT1 or SOAT2

172. MAR03741, EC 3.1.1.13
   cholesterol-ester-13,16-docosa + H2O -> (13Z,16Z)-docosadienoic acid + cholesterol + H+  (endoplasmic reticulum)
   Genes: LIPA or CEL

173. MAR03683, EC 2.3.1.26
   10,13,16-docosatrienoyl-CoA + cholesterol -> cholesterol-ester-10,13,16-docosa + CoA  (endoplasmic reticulum)
   Genes: SOAT1 or SOAT2